Amino sugar and nucleotide sugar metabolism in Clostridium bornimense
Subsystem of KBase model GCF_000577895.1, a genome-scale metabolic model of Clostridium bornimense. It holds 12 reactions and 13 genes.
The model file names no subsystems; reactions are grouped by the subsystem or pathway that their identifiers have in BiGG, VMH, KEGG or MetaCyc, so a group may be only a fragment of its pathway.

1. N-Acetyl-D-glucosamine-6-phosphate amidohydrolase (rxn01484_c0), EC 3.5.1.25
   H2O + N-Acetyl-D-glucosamine 6-phosphate ⇌ Acetate + D-Glucosamine phosphate  (cytosol)
   Genes: CM240_RS03995

2. D-Glucosamine 1-phosphate 1,6-phosphomutase (rxn01485_c0), EC 5.4.2.10
   D-Glucosamine1-phosphate ⇌ D-Glucosamine phosphate  (cytosol)
   Genes: CM240_RS11875

3. UDP-N-acetylmuramate:NADP+ oxidoreductase (rxn02285_c0), EC 1.1.1.158, 1.3.1.98
   NADP + UDP-MurNAc ⇌ NADPH + H+ + UDP-N-acetylglucosamine enolpyruvate  (cytosol)
   Genes: CM240_RS02575

4. Phosphoenolpyruvate:UDP-N-acetyl-D-glucosamine 1-carboxyvinyl-transferase (rxn00461_c0), EC 2.5.1.7
   UDP-N-acetylglucosamine + Phosphoenolpyruvate ⇌ Phosphate + UDP-N-acetylglucosamine enolpyruvate  (cytosol)
   Genes: CM240_RS11265 and CM240_RS13020

5. chitobiose N-acetylglucosaminohydrolase (rxn00016_c0), EC 3.2.1.52
   H2O + Chitobiose → 2 N-Acetyl-D-glucosamine  (cytosol)
   Genes: CM240_RS08855

6. Acetyl-CoA:D-glucosamine-1-phosphate N-acetyltransferase (rxn03638_c0), EC 2.3.1.157
   Acetyl-CoA + D-Glucosamine1-phosphate → CoA + H+ + N-Acetyl-D-glucosamine1-phosphate  (cytosol)
   Genes: CM240_RS12545

7. UTP:N-acetyl-alpha-D-glucosamine-1-phosphate uridylyltransferase (rxn00293_c0), EC 2.7.7.23
   UTP + N-Acetyl-D-glucosamine1-phosphate ⇌ PPi + UDP-N-acetylglucosamine  (cytosol)
   Genes: CM240_RS12545

8. UDP-N-acetyl-D-glucosamine 2-epimerase (rxn00292_c0), EC 3.2.1.183, 5.1.3.14
   H2O + UDP-N-acetylglucosamine → UDP + N-Acetyl-D-mannosamine  (cytosol)
   Genes: CM240_RS11325

9. phosphoenolpyruvate:N-acetyl-D-mannosamine C-(1-carboxyvinyl)transferase (phosphate-hydrolysing, 2-carboxy-2-oxoethyl-forming) (rxn01316_c0), EC 2.5.1.56, 4.1.3.19
   H2O + Phosphoenolpyruvate + N-Acetyl-D-mannosamine → Phosphate + Neu5Ac  (cytosol)
   Genes: CM240_RS08170

10. CTP:N-acetylneuraminate cytidylyltransferase (rxn00827_c0), EC 2.7.7.43
   CTP + Neu5Ac → PPi + H+ + CMP-N-acetylneuraminate  (cytosol)
   Genes: CM240_RS08145 and CM240_RS08175

11. UDP-N-acetyl-D-glucosamine 4-epimerase (rxn00295_c0), EC 5.1.3.2, 5.1.3.7
   UDP-N-acetylglucosamine ⇌ UDP-N-acetyl-D-galactosamine  (cytosol)
   Genes: CM240_RS06625 and CM240_RS08165

12. UDP-N-acetyl-D-glucosamine 2-epimerase (rxn00297_c0), EC 5.1.3.14
   UDP-N-acetylglucosamine ⇌ UDP-N-acetyl-D-mannosamine  (cytosol)
   Genes: CM240_RS11325